One subsystem of I46 (AGStecher/OMM12-Resource), a genome-scale metabolic model of [Clostridium] innocuum: 6 reactions and 2 genes.

reaction | equation | compartment | EC | gene rule | PMID
UDPglucose 4-epimerase | UDP-glucose <-> UDP-galactose | cytosol | 5.1.3.2 | QQR24878_1 | -
UDP-N-acetyl-D-glucosamine 4-epimerase | UDP-N-acetylglucosamine <-> UDP-N-acetyl-D-galactosamine | cytosol | 5.1.3.7 | QQR24878_1 | -
ATP:D-galactose 1-phosphotransferase | ATP + Galactose -> H+ + ADP + D-Galactose 1-phosphate | cytosol | 2.7.1.6 | QQR25239_1 | -
dTDPglucose 4-epimerase | dTDPglucose <-> dTDP-galactose | cytosol | 5.1.3.2 | QQR24878_1 | -
ATP:D-galactose 1-phosphotransferase | ATP + beta D-Galactose -> H+ + ADP + D-Galactose 1-phosphate | cytosol | 2.7.1.6 | QQR25239_1 | -
ATP:D-galactose 1-phosphotransferase | ATP + alpha-D-Galactose -> H+ + ADP + D-Galactose 1-phosphate | cytosol | 2.7.1.6 | QQR25239_1 | -

Genes: QQR24878_1, QQR25239_1

Subsystem: D-galactose detoxification